Cardiolipin Biosynthesis CL(18:2(9Z,12Z)/18:2(9Z,12Z)/22:5(4Z,7Z,10Z,13Z,16Z)/22:6(4Z,7Z,10Z,13Z,16Z,19Z)) (SMP0029431, PW030308)

Organism: Homo sapiens
Category: Metabolite Pathway / Metabolic

Description
Cardiolipin (CL) is an important component of the inner mitochondrial membrane where it constitutes about 20% of the total lipid composition. It is essential for the optimal function of numerous enzymes that are involved in mitochondrial energy metabolism. (Wikipedia) Cardiolipin biosynthesis occurs mainly in the mitochondria, but there also exists an alternative synthesis route for CDP-diacylglycerol that takes place in the endoplasmic reticulum. This second route may supplement this pathway. All membrane-localized enzymes are coloured dark green in the image. First, dihydroxyacetone phosphate (or glycerone phosphate) from glycolysis is used by the cytosolic enzyme glycerol-3-phosphate dehydrogenase [NAD(+)] to synthesize sn-glycerol 3-phosphate. Second, the mitochondrial outer membrane enzyme glycerol-3-phosphate acyltransferase esterifies an acyl-group to the sn-1 position of sn-glycerol 3-phosphate to form 1-acyl-sn-glycerol 3-phosphate (lysophosphatidic acid or LPA). Third, the enzyme 1-acyl-sn-glycerol-3-phosphate acyltransferase converts LPA into phosphatidic acid (PA or 1,2-diacyl-sn-glycerol 3-phosphate) by esterifying an acyl-group to the sn-2 position of the glycerol backbone. PA is then transferred to the inner mitochondrial membrane to continue cardiolipin synthesis. Fourth, magnesium-dependent phosphatidate cytidylyltransferase catalyzes the conversion of PA into CDP-diacylglycerol. Fifth, CDP-diacylglycerol--glycerol-3-phosphate 3-phosphatidyltransferase synthesizes phosphatidylglycerophosphate (PGP). Sixth, phosphatidylglycerophosphatase and protein-tyrosine phosphatase dephosphorylates PGP to form phosphatidylglycerol (PG). Last, cardiolipin synthase catalyzes the synthesis of cardiolipin by transferring a phosphatidyl group from a second CDP-diacylglycerol to PG. It requires a divalent metal cation cofactor.

Reactions
1. NADH + Dihydroxyacetone phosphate + Hydrogen Ion => NAD + Glycerol 3-phosphate; catalyst: Glycerol-3-phosphate dehydrogenase [NAD(+)], cytoplasmic (GPD1)
2. Linoleoyl-CoA + Glycerol 3-phosphate => Coenzyme A + LPA(18:2(9Z,12Z)/0:0); catalyst: Glycerol-3-phosphate acyltransferase 1, mitochondrial (GPAM)
3. Linoleoyl-CoA + LPA(18:2(9Z,12Z)/0:0) => Coenzyme A + PA(18:2(9Z,12Z)/18:2(9Z,12Z)); catalyst: 1-acyl-sn-glycerol-3-phosphate acyltransferase epsilon (AGPAT5)
4. Cytidine triphosphate + PA(18:2(9Z,12Z)/18:2(9Z,12Z)) => CDP-DG(18:2(9Z,12Z)/18:2(9Z,12Z)) + Pyrophosphate; catalyst: Phosphatidate cytidylyltransferase 2 (CDS2); EC 2.7.7.41
5. CDP-DG(18:2(9Z,12Z)/18:2(9Z,12Z)) + Glycerol 3-phosphate => Cytidine monophosphate + PGP(18:2(9Z,12Z)/18:2(9Z,12Z)); catalyst: CDP-diacylglycerol--glycerol-3-phosphate 3-phosphatidyltransferase, mitochondrial (PGS1); EC 2.7.8.5
6. Water + PGP(18:2(9Z,12Z)/18:2(9Z,12Z)) => Phosphate + PG(18:2(9Z,12Z)/18:2(9Z,12Z)); catalyst: Phosphatidylglycerophosphatase and protein-tyrosine phosphatase 1 (PTPMT1)
7. CDP-DG(22:5(4Z,7Z,10Z,13Z,16Z)/22:6(4Z,7Z,10Z,13Z,16Z,19Z)) + PG(18:2(9Z,12Z)/18:2(9Z,12Z)) => Cytidine monophosphate + CL(18:2(9Z,12Z)/18:2(9Z,12Z)/22:5(4Z,7Z,10Z,13Z,16Z)/22:6(4Z,7Z,10Z,13Z,16Z,19Z)); catalyst: Cardiolipin synthase (CRLS1)

Linked pathways
Glycolysis via Dihydroxyacetone phosphate

Proteins
Phosphatidate cytidylyltransferase 2 (CDS2, O95674); Cardiolipin synthase (CRLS1, Q9UJA2); CDP-diacylglycerol--glycerol-3-phosphate 3-phosphatidyltransferase, mitochondrial (PGS1, Q32NB8); Glycerol-3-phosphate acyltransferase 1, mitochondrial (GPAM, Q9HCL2); Glycerol-3-phosphate dehydrogenase [NAD(+)], cytoplasmic (GPD1, P21695); Phosphatidylglycerophosphatase and protein-tyrosine phosphatase 1 (PTPMT1, Q8WUK0); 1-acyl-sn-glycerol-3-phosphate acyltransferase epsilon (AGPAT5, Q9NUQ2)

Metabolites
CDP-DG(18:2(9Z,12Z)/18:2(9Z,12Z)); CDP-DG(22:5(4Z,7Z,10Z,13Z,16Z)/22:6(4Z,7Z,10Z,13Z,16Z,19Z)); CL(18:2(9Z,12Z)/18:2(9Z,12Z)/22:5(4Z,7Z,10Z,13Z,16Z)/22:6(4Z,7Z,10Z,13Z,16Z,19Z)); Coenzyme A; Cytidine monophosphate; Cytidine triphosphate; Dihydroxyacetone phosphate; Glycerol 3-phosphate; Hydrogen Ion; LPA(18:2(9Z,12Z)/0:0); Linoleoyl-CoA; NAD; NADH; PA(18:2(9Z,12Z)/18:2(9Z,12Z)); PG(18:2(9Z,12Z)/18:2(9Z,12Z)); PGP(18:2(9Z,12Z)/18:2(9Z,12Z)); Phosphate; Pyrophosphate; Water

References
PMID 16678169, PMID 21173190, PMID 22409430, PMID 18238778, PMID 16460752, PMID 24549054, PMID 7772607, PMID 14702039, PMID 17974005